bin_001 (David-Lee86/min-com-choc): adenosine ribonucleotides de novo biosynthesis
Organism: an organism or community that the file does not name
3 reactions and 3 genes.

1. ATP:AMP phosphotransferase (ADENYL-KIN-RXN)
   ATP + AMP <-> 2 ADP  (cytosol)
   Genes: bin_001_contig16_80388_80969_-

2. IMP:L-aspartate ligase (GDP-forming) (ADENYLOSUCCINATE-SYNTHASE-RXN)
   L-aspartate + IMP + GTP -> N6-(1,2-dicarboxyethyl)AMP + phosphate + GDP + 2 H+  (cytosol)
   Genes: bin_001_contig5_197372_198661_+

3. N6-(1,2-Dicarboxyethyl)AMP AMP-lyase (AMPSYN-RXN)
   N6-(1,2-dicarboxyethyl)AMP -> AMP + fumarate  (cytosol)
   Genes: bin_001_contig8_84195_85541_+